Alternate Carbon Metabolism in Clostridioides difficile R20291
Subsystem of Clostridium difficile R20291 (cgj-tang/MAMBO_MCMC_run), a genome-scale metabolic model of Clostridioides difficile R20291. It holds 42 reactions and 66 genes.
The model file names no subsystems; reactions are grouped by the subsystem or pathway that their identifiers have in BiGG, VMH, KEGG or MetaCyc, so a group may be only a fragment of its pathway.

reaction | equation | compartment | EC | gene rule | PMID
arabinose-5-phosphate isomerase | D-ribulose 5-phosphate(2-) <=> D-Arabinose 5-phosphate | cytosol | 5.3.1.13 | 645463.20.peg.3756 or 645463.20.peg.3067 | -
Arbutin 6-phosphate glucohydrolase | Arbutin 6-phosphate + H2O => D-Glucose 6-phosphate + Hydroquinone | cytosol | 3.2.1.86 | 645463.20.peg.3180 or 645463.20.peg.3162 or 645463.20.peg.814 or 645463.20.peg.3141 or 645463.20.peg.389 or 645463.20.peg.3124 or 645463.20.peg.2982 or 645463.20.peg.3186 | -
phosphoglucomutase | D-Glucose 1-phosphate <=> D-Glucose 6-phosphate | cytosol | 5.4.2.2 | - | -
N-Acetylneuraminate lyase | N-acetylneuraminate => N-acetyl-D-mannosamine + pyruvate | cytosol | 4.1.3.3 | 645463.20.peg.2314 | -
N-acetyl-D-mannosamine kinase | N-acetyl-D-mannosamine + ATP => N-acetyl-D-mannosamine 6-phosphate(2-) + ADP + H+ | cytosol | 2.7.1.60 | 645463.20.peg.2310 | -
N-acetylmannosamine 6-phosphate epimerase | N-acetyl-D-mannosamine 6-phosphate(2-) <=> N-acetyl-D-glucosamine 6-phosphate(2-) | cytosol | 5.1.3.9 | 645463.20.peg.2315 | -
N-acetylglucosamine-6-phosphate deacetylase | N-acetyl-D-glucosamine 6-phosphate(2-) + H2O => acetate + D-Glucosamine 6-phosphate | cytosol | 3.5.1.25 | 645463.20.peg.3523 or 645463.20.peg.937 | -
glucosamine-6-phosphate deaminase | D-Glucosamine 6-phosphate + H2O => D-Fructose 6-phosphate + Ammonium | cytosol | 3.5.99.6 | 645463.20.peg.938 | -
mannitol-1-phosphate 5-dehydrogenase | D-Mannitol 1-phosphate + NAD+ <=> D-Fructose 6-phosphate + H+ + NADH | cytosol | 1.1.1.17 | 645463.20.peg.2397 | -
mannose-6-phosphate isomerase | D-Mannose 6-phosphate <=> D-Fructose 6-phosphate | cytosol | 5.3.1.8 | 645463.20.peg.2574 | -
sorbitol-6-phosphate dehydrogenase | NAD+ + D-Sorbitol 6-phosphate <=> D-Fructose 6-phosphate + H+ + NADH | cytosol | 1.1.1.140 | 645463.20.peg.762 or 645463.20.peg.2491 | -
alcohol dehydrogenase (glycerol) | D-Glyceraldehyde + H+ + NADH <=> Glycerol + NAD+ | cytosol | 1.1.1.1 | 645463.20.peg.1977 or 645463.20.peg.3150 or 645463.20.peg.368 or 645463.20.peg.2936 or 645463.20.peg.3004 or 645463.20.peg.3046 | -
glycerol kinase | ATP + Glycerol => ADP + Glycerol 3-phosphate + H+ | cytosol | 2.1.4.1 | 645463.20.peg.1312 or 645463.20.peg.734 | -
glycerol-3-phosphate dehydrogenase (NADP) | Glycerol 3-phosphate + NADP+ <=> Dihydroxyacetone phosphate + H+ + NADPH | cytosol | 1.1.1.94 | 645463.20.peg.2713 | -
Tagatose-bisphosphate aldolase | D-Tagatose 1,6-biphosphate <=> Dihydroxyacetone phosphate + Glyceraldehyde 3-phosphate | cytosol | 4.1.2.40 | 645463.20.peg.3518 | -
aldehyde dehydrogenase (acetaldehyde, NAD) | acetaldehyde + H2O + NAD+ => acetate + 2 H+ + NADH | cytosol | 1.2.1.3 | 645463.20.peg.2287 | -
altronate hydrolase | D-Altronate => 2-Dehydro-3-deoxy-D-gluconate + H2O | cytosol | 4.2.1.7 | 645463.20.peg.2971 or 645463.20.peg.3042 or 645463.20.peg.2970 or 645463.20.peg.3043 | -
6-phospho-beta-glucosidase | 6-Phospho-beta-D-glucosyl-(1,4)-D-glucose + H2O => D-Glucose 6-phosphate + D-glucose | cytosol | 3.2.1.86 | 645463.20.peg.3180 or 645463.20.peg.3162 or 645463.20.peg.814 or 645463.20.peg.3141 or 645463.20.peg.389 or 645463.20.peg.3124 or 645463.20.peg.2982 or 645463.20.peg.3186 | -
xylose isomerase | D-glucose <=> D-Fructose | cytosol | 5.3.1.5 | 645463.20.peg.3102 | -
hexokinase (D-fructose:ATP) | ATP + D-Fructose => ADP + D-Fructose 6-phosphate + H+ | cytosol | 2.7.1.1 | 645463.20.peg.1839 | -
Deoxyribokinase | ATP + 2-deoxy-D-ribose => 2-deoxy-D-ribose 5-phosphate(2-) + ADP + H+ | cytosol | 2.7.1.15 | 645463.20.peg.324 | -
fructose-1-phosphate kinase | ATP + D-Fructose 1-phosphate => ADP + D-Fructose 1,6-bisphosphate + H+ | cytosol | 2.7.1.56 | 645463.20.peg.2343 | -
Galactitol-1-phosphate dehydrogenase | Galactitol 1-phosphate + NAD+ <=> H+ + NADH + D-Tagatose 6-phosphate | cytosol | 1.1.1.251 | 645463.20.peg.469 or 645463.20.peg.2352 or 645463.20.peg.2389 or 645463.20.peg.2390 | -
Phosphofructokinase | ATP + D-Tagatose 6-phosphate => ADP + H+ + D-Tagatose 1,6-biphosphate | cytosol | 2.7.1.11 | 645463.20.peg.3463 or 645463.20.peg.3155 or (645463.20.peg.3521 and (645463.20.peg.2343 or 645463.20.peg.3121)) | -
maltose O-acetyltransferase | Acetyl-CoA + Maltose <=> Acetyl-maltose + CoA | cytosol | 2.3.1.79 | 645463.20.peg.868 | -
2-Oxobutanoate formate lyase | 2-Oxobutanoate + CoA => Formate + Propanoyl-CoA | cytosol | 2.3.1.54 | 645463.20.peg.1024 or 645463.20.peg.753 or 645463.20.peg.170 or 645463.20.peg.3384 | -
Phosphate acetyltransferase | phosphate + Propanoyl-CoA => CoA + Propanoyl phosphate | cytosol | 2.3.1.8 | - | -
Propionate kinase | ADP + Propanoyl phosphate <=> ATP + propionate | cytosol | 2.7.2.1 | 645463.20.peg.1088 | -
Phosphoglycolate phosphatase | 2-phosphonatoglycolate(3-) + H2O => glycolate + phosphate | cytosol | 3.1.3.18 | 645463.20.peg.3702 | -
Glycolate oxidase | glycolate + Ubiquinone-8 => glyoxylate + Ubiquinol-8 | cytosol | 1.1.3.15 | 645463.20.peg.1086 | -
Glycolate oxidase | glycolate + Menaquinone 8 => glyoxylate + Menaquinol 8 | cytosol | 1.1.3.15 | 645463.20.peg.1086 | -
Glycolate oxidase | 2-Demethylmenaquinone 8 + glycolate => 2-Demethylmenaquinol 8 + glyoxylate | cytosol | 1.1.3.15 | 645463.20.peg.1086 | -
phosphomannomutase | D-Mannose 1-phosphate <=> D-Mannose 6-phosphate | cytosol | 5.4.2.8 | 645463.20.peg.2384 or 645463.20.peg.1591 or 645463.20.peg.2863 | -
phosphopentomutase | alpha-D-Ribose 1-phosphate <=> alpha-D-Ribose 5-phosphate | cytosol | 5.4.2.7 | 645463.20.peg.1137 | -
ribokinase | ATP + D-ribose => ADP + H+ + alpha-D-Ribose 5-phosphate | cytosol | 2.7.1.15 | 645463.20.peg.324 | -
L-ribulose-phosphate 4-epimerase | L-Ribulose 5-phosphate <=> D-xylulose 5-phosphate(2-) | cytosol | 5.1.3.4 | 645463.20.peg.2351 | -
L(+)-tartrate dehydratase | L-tartrate => H2O + Oxaloacetate | cytosol | 4.2.1.32 | 645463.20.peg.928 or 645463.20.peg.927 | -
trehalose-6-phosphate hydrolase | H2O + alpha,alpha-Trehalose 6-phosphate => D-Glucose 6-phosphate + D-glucose | cytosol | 3.2.1.93 | 645463.20.peg.3137 | -
tartronate semialdehyde reductase | 2-Hydroxy-3-oxopropanoate + H+ + NADH <=> D-glycerate + NAD+ | cytosol | 1.1.1.60 | 645463.20.peg.2898 | -
UDPglucose 4-epimerase | UDPglucose <=> UDP-D-galactose(2-) | cytosol | 5.1.3.2 | 645463.20.peg.2797 | -
xylose isomerase | aldehydo-D-xylose <=> D-xylulose | cytosol | 5.3.1.5 | 645463.20.peg.3102 | -
xylulokinase | ATP + D-xylulose => ADP + H+ + D-xylulose 5-phosphate(2-) | cytosol | 2.7.1.17 | 645463.20.peg.3103 | -